# Exopolysaccharide biosynthesis - Acetobacter pasteurianus IFO 3283-22
KEGG pathway apq00543
Organism: Acetobacter pasteurianus IFO 3283-22 (Prokaryotes > Bacteria > Alphaproteobacteria > Acetobacter)
Genes are placed on KEGG's reference pathway by orthology. The organism may not use every step.
Class: Metabolism > Glycan biosynthesis and metabolism

Genes
- APA22_17720: serine O-acetyltransferase [K00640; EC 2.3.1.30]
